Path2Models BMID000000141564: Glycolysis / Gluconeogenesis
Organism: Haemophilus influenzae (strain 10810)
35 reactions and 44 genes.
The model assigns no subsystems; reactions are grouped by the KEGG pathway of their KEGG reaction, so a group may be only a fragment of its pathway. Arrows are two-way because the pipeline did not curate directions.

1. D-fructose-1,6-bisphosphate D-glyceraldehyde-3-phosphate-lyase (glycerone-phosphate-forming), EC 4.1.2.13
   D-fructofuranose 1,6-bisphosphate(4-) <-> D-glyceraldehyde 3-phosphate + glycerone phosphate  (intracellular)
   Genes: HIB_06480 or MetaCyc_GHI0_674_MONOMER

2. D-glyceraldehyde-3-phosphate:NAD+ oxidoreductase (phosphorylating), EC 1.2.1.12, 1.2.1.13, 1.2.1.59
   H(+) + NADH(2-) + 3-phosphonato-D-glyceroyl phosphate(4-) <-> D-glyceraldehyde 3-phosphate + NAD(+) + phosphate  (intracellular)
   Genes: HIB_00010

3. D-glyceraldehyde-3-phosphate aldose-ketose-isomerase, EC 5.3.1.1
   glycerone phosphate <-> D-glyceraldehyde 3-phosphate  (intracellular)
   Genes: HIB_08080 or MetaCyc_GHI0_852_MONOMER

4. D-glyceraldehyde-3-phosphate:NADP+ oxidoreductase (phosphorylating), EC 1.2.1.13, 1.2.1.59
   H(+) + 3-phosphonato-D-glyceroyl phosphate(4-) + NADPH <-> NADP(+) + D-glyceraldehyde 3-phosphate + phosphate  (intracellular)
   Genes: HIB_00010 or MetaCyc_GHI0_1_MONOMER

5. D-glyceraldehyde 3-phosphate:NADP+ oxidoreductase, EC 1.2.1.9
   H2O + NADP(+) + D-glyceraldehyde 3-phosphate <-> 2 H(+) + 3-phospho-D-glycerate + NADPH  (intracellular)
   Genes: MetaCyc_GHI0_1_MONOMER

6. 2-Phospho-D-glycerate 2,3-phosphomutase, EC 5.4.2.1, 5.4.2.4
   3-phospho-D-glycerate <-> 2-phospho-D-glycerate  (intracellular)
   Genes: HIB_08880 or MetaCyc_GHI0_937_MONOMER

7. 2-phospho-D-glycerate hydro-lyase (phosphoenolpyruvate-forming), EC 4.2.1.11
   H2O + phosphoenolpyruvate <-> 2-phospho-D-glycerate  (intracellular)
   Genes: HIB_10700 or MetaCyc_GHI0_1122_MONOMER

8. ATP:3-phospho-D-glycerate 1-phosphotransferase, EC 2.7.2.3
   3-phosphonato-D-glyceroyl phosphate(4-) + ADP <-> 3-phospho-D-glycerate + ATP  (intracellular)
   Genes: HIB_06490 or MetaCyc_GHI0_675_MONOMER

9. Ethanol:NADP+ oxidoreductase, EC 1.1.1.1, 1.1.1.184, 1.1.1.191, 1.1.1.2, 1.1.1.21, 1.1.1.215, 1.1.1.263, 1.1.1.265, 1.1.1.283, 1.1.1.71, 1.1.1.72, 1.1.1.79, 1.1.1.91
   H(+) + NADPH + acetaldehyde <-> ethanol + NADP(+)  (intracellular)
   Genes: HIB_02360

10. ethanol:NAD+ oxidoreductase, EC 1.1.1.1, 1.1.1.6, 1.1.1.71, 1.1.1.78
   H(+) + NADH(2-) + acetaldehyde <-> ethanol + NAD(+)  (intracellular)
   Genes: HIB_02360 or MetaCyc_GHI0_252_MONOMER

11. ethanol:cytochrome c oxidoreductase, EC 1.1.2.8
   2 H(+) + 2 ferrocytochrome c + acetaldehyde <-> 2 ferricytochrome c + ethanol  (intracellular)
   Genes: HIB_02360

12. ethanol:cytochrome c oxidoreductase, EC 1.1.2.7
   2 H(+) + 2 a reduced cytochrome cL + acetaldehyde <-> ethanol + 2 Cytochrome cL  (intracellular)
   Genes: HIB_02360

13. enzyme N6-(dihydrolipoyl)lysine:NAD+ oxidoreductase, EC 1.8.1.4
   H(+) + NADH(2-) + Enzyme N6-(lipoyl)lysine <-> dihydrolipoylprotein + NAD(+)  (intracellular)
   Genes: HIB_13890 or HIB_18400 or HIB_18410 or HIB_13900 or HIB_13910

14. acetyl-CoA:enzyme N6-(dihydrolipoyl)lysine S-acetyltransferase, EC 2.3.1.12
   dihydrolipoylprotein + acetyl-CoA(4-) <-> CoA + [Dihydrolipoyllysine-residue acetyltransferase] S-acetyldihydrolipoyllysine  (intracellular)
   Genes: HIB_13900 or HIB_13890 or HIB_13910

15. R03270, EC 1.2.4.1
   H(+) + [Dihydrolipoyllysine-residue acetyltransferase] S-acetyldihydrolipoyllysine + Thiamine diphosphate <-> 2-Hydroxyethyl-ThPP + Enzyme N6-(lipoyl)lysine  (intracellular)
   Genes: HIB_13910 or HIB_13890 or HIB_13900

16. pyruvate:thiamin diphosphate acetaldehydetransferase (decarboxylating), EC 1.2.4.1, 2.2.1.6, 4.1.1.1
   H(+) + H(+) + pyruvate + Thiamine diphosphate <-> CO(2) + 2-Hydroxyethyl-ThPP  (intracellular)
   Genes: HIB_13910 or HIB_08700 or HIB_17660 or HIB_17670 or HIB_13890 or HIB_13900

17. ATP:oxaloacetate carboxy-lyase (transphosphorylating;phosphoenolpyruvate-forming), EC 4.1.1.49
   CO(2) + ADP + phosphoenolpyruvate <-> ATP + oxaloacetate  (intracellular)
   Genes: HIB_09420 or HIB_18150 or MetaCyc_GHI0_993_MONOMER or MetaCyc_GHI0_1873_MONOMER

18. GTP:oxaloacetate carboxy-lyase (adding GTP;phosphoenolpyruvate-forming), EC 4.1.1.32
   H(+) + oxaloacetate + GTP <-> CO(2) + GDP(2-) + phosphoenolpyruvate  (intracellular)
   Genes: HIB_09420 or HIB_18150 or MetaCyc_GHI0_993_MONOMER or MetaCyc_GHI0_1873_MONOMER

19. pyruvate:ferredoxin 2-oxidoreductase (CoA-acetylating), EC 1.2.7.-, 1.2.7.1
   H(+) + CO(2) + reduced ferredoxin + acetyl-CoA(4-) <-> CoA + oxidized ferredoxin + pyruvate  (intracellular)
   Genes: HIB_02310 or HIB_13890 or HIB_13900 or HIB_13910

20. ATP:pyruvate 2-O-phosphotransferase, EC 2.7.1.40
   pyruvate + ATP <-> H(+) + ADP + phosphoenolpyruvate  (intracellular)
   Genes: HIB_17580 or HIB_10090 or MetaCyc_GHI0_1812_MONOMER

21. ITP:oxaloacetate carboxy-lyase (adding ITP; phosphoenolpyruvate-forming), EC 4.1.1.32, 4.1.1.49
   H(+) + CO(2) + phosphoenolpyruvate + IDP <-> ITP(3-) + oxaloacetate  (intracellular)
   Genes: HIB_09420 or HIB_18150

22. (S)-Lactate:NAD+ oxidoreductase, EC 1.1.1.27
   H(+) + NADH(2-) + pyruvate <-> (S)-lactate + NAD(+)  (intracellular)
   Genes: HIB_19150 or MetaCyc_GHI0_1420_MONOMER

23. ATP:D-fructose-6-phosphate 1-phosphotransferase, EC 2.7.1.11
   H(+) + D-fructofuranose 1,6-bisphosphate(4-) + ADP <-> ATP + beta-D-fructofuranose 6-phosphate(2-)  (intracellular)
   Genes: HIB_11210 or HIB_07970 or HIB_18240 or MetaCyc_GHI0_1173_MONOMER

24. D-Fructose-1,6-bisphosphate 1-phosphohydrolase, EC 3.1.3.11
   H2O + D-fructofuranose 1,6-bisphosphate(4-) <-> beta-D-fructofuranose 6-phosphate(2-) + phosphate  (intracellular)
   Genes: HIB_07970 or HIB_18240 or HIB_11210 or MetaCyc_GHI0_841_MONOMER or MetaCyc_GHI0_1882_MONOMER

25. alpha-D-Glucose 6-phosphate ketol-isomerase, EC 5.3.1.9
   beta-D-fructofuranose 6-phosphate(2-) <-> alpha-D-glucose 6-phosphate(2-)  (intracellular)
   Genes: HIB_17610 or MetaCyc_GHI0_1815_MONOMER

26. Protein-N(pai)-phosphohistidine:sugar N(pai)-phosphotransferase, EC 2.7.1.69
   2 H(+) + alpha-D-glucose 6-phosphate(2-) + Protein histidine <-> D-glucopyranose + Protein N(pi)-phospho-L-histidine  (intracellular)
   Genes: HIB_18890

27. Protein-N(pai)-phosphohistidine:sugar N(pai)-phosphotransferase, EC 2.7.1.69
   2 H(+) + arbutin 6-phosphate + Protein histidine <-> hydroquinone O-beta-D-glucopyranoside + Protein N(pi)-phospho-L-histidine  (intracellular)
   Genes: HIB_18890

28. Protein-N(pai)-phosphohistidine:sugar N(pai)-phosphotransferase, EC 2.7.1.69
   2 H(+) + salicin-6-phosphate + Protein histidine <-> salicin + Protein N(pi)-phospho-L-histidine  (intracellular)
   Genes: HIB_18890

29. alpha-D-Glucose 6-phosphate ketol-isomerase, EC 5.1.3.15, 5.3.1.9
   alpha-D-glucose 6-phosphate(2-) <-> beta-D-glucose 6-phosphate(2-)  (intracellular)
   Genes: HIB_17610 or HIB_14820

30. D-glucose-6-phosphate aldose-ketose-isomerase, EC 5.3.1.9
   beta-D-fructofuranose 6-phosphate(2-) <-> beta-D-glucose 6-phosphate(2-)  (intracellular)
   Genes: HIB_17610 or MetaCyc_GHI0_1815_MONOMER

31. ATP:beta-D-glucose 6-phosphotransferase, EC 2.7.1.1, 2.7.1.2
   H(+) + beta-D-glucose 6-phosphate(2-) + ADP <-> beta-D-glucose + ATP  (intracellular)

32. D-glucose 1-epimerase, EC 5.1.3.3
   beta-D-glucose <-> alpha-D-glucose  (intracellular)
   Genes: HIB_09510

33. alpha-D-Glucose 1-phosphate 1,6-phosphomutase, EC 5.4.2.10, 5.4.2.2, 5.4.2.5, 5.4.2.6, 5.4.2.8
   alpha-D-glucose 6-phosphate(2-) <-> alpha-D-glucose 1-phosphate(2-)  (intracellular)
   Genes: MetaCyc_GHI0_923_MONOMER

34. ADP:D-fructose-6-phosphate 1-phosphotransferase, EC 2.7.1.146
   H(+) + AMP + D-fructofuranose 1,6-bisphosphate(4-) <-> ADP + beta-D-fructofuranose 6-phosphate(2-)  (intracellular)
   Genes: HIB_07970 or HIB_11210 or HIB_18240

35. 3-phospho-D-glycerate 1,2-phosphomutase, EC 5.4.2.1, 5.4.2.4
   H(+) + 2,3-bisphosphonato-D-glycerate(5-) <-> 3-phosphonato-D-glyceroyl phosphate(4-)  (intracellular)
   Genes: MetaCyc_GHI0_937_MONOMER

Genes: HIB_06480, MetaCyc_GHI0_674_MONOMER, HIB_02360, MetaCyc_GHI0_252_MONOMER, HIB_13910, HIB_08700, HIB_17660, HIB_17670, HIB_13890, HIB_13900, HIB_17580, HIB_10090, MetaCyc_GHI0_1812_MONOMER, HIB_10700, MetaCyc_GHI0_1122_MONOMER, HIB_08880, MetaCyc_GHI0_937_MONOMER, HIB_00010, HIB_08080, MetaCyc_GHI0_852_MONOMER, HIB_11210, HIB_07970, HIB_18240, MetaCyc_GHI0_1173_MONOMER, MetaCyc_GHI0_841_MONOMER, MetaCyc_GHI0_1882_MONOMER, HIB_18890, HIB_17610, MetaCyc_GHI0_1815_MONOMER, HIB_14820, HIB_09510, HIB_18400, HIB_18410, HIB_06490, MetaCyc_GHI0_675_MONOMER, HIB_09420, HIB_18150, MetaCyc_GHI0_993_MONOMER, MetaCyc_GHI0_1873_MONOMER, HIB_19150, MetaCyc_GHI0_1420_MONOMER, MetaCyc_GHI0_1_MONOMER, HIB_02310, MetaCyc_GHI0_923_MONOMER